# Pantothenate and CoA biosynthesis - Rickettsia amblyommatis GAT-30V
KEGG pathway ram00770
Organism: Rickettsia amblyommatis GAT-30V (Prokaryotes > Bacteria > Alphaproteobacteria > Rickettsia)
Projected from a reference pathway through KEGG orthologs, so not all of it need apply to this organism.
Class: Metabolism > Metabolism of cofactors and vitamins

## Reactions
L-Valine <=> 3-Methyl-2-oxobutanoic acid. L-Valine + 2-Oxoglutarate <=> 3-Methyl-2-oxobutanoic acid + L-Glutamate (R01214, EC 2.6.1.42). Catalysed by branched-chain amino acid aminotransferase: MCE_03855.
Dephospho-CoA => CoA. ATP + Dephospho-CoA <=> ADP + CoA (R00130, EC 2.7.1.24). Catalysed by dephospho-CoA kinase: coaE (MCE_07150).
CoA + Apo-[acyl-carrier protein] => Acyl-carrier protein + Adenosine 3',5'-bisphosphate. CoA + Apo-[acyl-carrier protein] <=> Adenosine 3',5'-bisphosphate + Acyl-carrier protein (R01625, EC 2.7.8.7). Catalysed by holo-[acyl-carrier protein] synthase: acpS (MCE_04735).
